Psychrobacter_sp_A1_bc48_testmultiplegenomes (TheMEMOLab/SalmonMicrobialGenomeAtlas_SMGA): Pentose phosphate pathway
Organism: an organism or community that the file does not name
11 reactions and 10 genes.

reaction | equation | compartment | EC | gene rule | PMID
Deoxyribokinase | ATP + 2-deoxy-D-ribose -> 2-deoxy-D-ribose 5-phosphate(2-) + ADP + H+ | cytosol | 2.7.1.15 | Psychrobacter_sp._A1_bc48__testmultiplegenomes.RAST.CDS.2983 | -
Sedoheptulose 1,7-bisphosphate D-glyceraldehyde-3-phosphate-lyase | Sedoheptulose 1,7-bisphosphate <-> Dihydroxyacetone phosphate + D-Erythrose 4-phosphate | cytosol | 4.1.2, 4.1.2.13 | Psychrobacter_sp._A1_bc48__testmultiplegenomes.RAST.CDS.1219 or Psychrobacter_sp._A1_bc48__testmultiplegenomes.RAST.CDS.328 | -
Transaldolase | Glyceraldehyde 3-phosphate + Sedoheptulose 7-phosphate <-> D-Erythrose 4-phosphate + D-Fructose 6-phosphate | cytosol | 2.2.1.2 | Psychrobacter_sp._A1_bc48__testmultiplegenomes.RAST.CDS.1966 | -
Transketolase | D-Erythrose 4-phosphate + D-xylulose 5-phosphate(2-) <-> D-Fructose 6-phosphate + Glyceraldehyde 3-phosphate | cytosol | 2.2.1.1 | Psychrobacter_sp._A1_bc48__testmultiplegenomes.RAST.CDS.2560 | -
Transketolase | alpha-D-Ribose 5-phosphate + D-xylulose 5-phosphate(2-) <-> Glyceraldehyde 3-phosphate + Sedoheptulose 7-phosphate | cytosol | 2.2.1.1 | Psychrobacter_sp._A1_bc48__testmultiplegenomes.RAST.CDS.2560 | -
D-Glucono-1,5-lactone lactonohydrolase | Gluconolactone + H2O <-> D-gluconate + H+ | cytosol | - | Psychrobacter_sp._A1_bc48__testmultiplegenomes.RAST.CDS.1157 | -
gluconokinase | ATP + D-gluconate -> 6-Phospho-D-gluconate + ADP + H+ | cytosol | 2.7.1.12 | Psychrobacter_sp._A1_bc48__testmultiplegenomes.RAST.CDS.1840 | -
Ribokinase | ATP + D-ribose -> ADP + H+ + alpha-D-Ribose 5-phosphate | cytosol | 2.7.1.15 | Psychrobacter_sp._A1_bc48__testmultiplegenomes.RAST.CDS.2983 | -
Phosphoribosylpyrophosphate Synthetase | ATP + alpha-D-Ribose 5-phosphate <-> AMP + H+ + 5-Phospho-alpha-D-ribose 1-diphosphate | cytosol | 2.7.6.1 | Psychrobacter_sp._A1_bc48__testmultiplegenomes.RAST.CDS.471 | -
Ribose-5-Phosphate Isomerase | alpha-D-Ribose 5-phosphate <-> D-ribulose 5-phosphate(2-) | cytosol | 5.3.1.6 | Psychrobacter_sp._A1_bc48__testmultiplegenomes.RAST.CDS.1602 | -
Ribulose 5-Phosphate 3-Epimerase | D-ribulose 5-phosphate(2-) <-> D-xylulose 5-phosphate(2-) | cytosol | 5.1.3.1 | Psychrobacter_sp._A1_bc48__testmultiplegenomes.RAST.CDS.2735 | -

Genes: Psychrobacter_sp._A1_bc48__testmultiplegenomes.RAST.CDS.2983, Psychrobacter_sp._A1_bc48__testmultiplegenomes.RAST.CDS.1219, Psychrobacter_sp._A1_bc48__testmultiplegenomes.RAST.CDS.328, Psychrobacter_sp._A1_bc48__testmultiplegenomes.RAST.CDS.1157, Psychrobacter_sp._A1_bc48__testmultiplegenomes.RAST.CDS.1840, Psychrobacter_sp._A1_bc48__testmultiplegenomes.RAST.CDS.471, Psychrobacter_sp._A1_bc48__testmultiplegenomes.RAST.CDS.2735, Psychrobacter_sp._A1_bc48__testmultiplegenomes.RAST.CDS.1602, Psychrobacter_sp._A1_bc48__testmultiplegenomes.RAST.CDS.1966, Psychrobacter_sp._A1_bc48__testmultiplegenomes.RAST.CDS.2560